Various types of N-glycan biosynthesis in Desulfurococcus fermentans DSM 16532
Subsystem of Path2Models BMID000000142122, a genome-scale metabolic model of Desulfurococcus fermentans DSM 16532. It holds 1 reaction and 1 gene.
The model assigns no subsystems; reactions are grouped by the KEGG pathway of their KEGG reaction, so a group may be only a fragment of its pathway. Arrows are two-way because the pipeline did not curate directions.

reaction | equation | compartment | EC | gene rule | PMID
R05976_c | Dolichyl diphosphate + MNXM9288 <=> Protein asparagine + MNXM9308 | intracellular | 2.4.99.18 | DESFE_RS01075 [Desfe_0211] | -